Valine, leucine, and isoleucine metabolism in Clostridium clostridioforme 90A1
Subsystem of AGORA2 Clostridium clostridioforme 90A1, a genome-scale metabolic model of Clostridium clostridioforme 90A1, version 2.01. It holds 31 reactions and 34 genes.

1. acyl-CoA dehydrogenase (Isobutiryl-CoA) (ACOADH2), EC 1.3.8.1
   2 isobutyryl-CoA(4-) + O2 => 2 2-Methylprop-2-enoyl-CoA + 2 H2O  (cytosol)
   Genes: HMPREF1087_RS09520 or HMPREF1087_RS09510 or HMPREF1087_RS25755
   MetaNetX MNXR428

2. dihydroxy-acid dehydratase (2,3-dihydroxy-3-methylbutanoate) (DHAD1), EC 4.2.1.9
   (R)-2,3-Dihydroxy-3-methylbutanoate => 3-methyl-2-oxobutanoate + H2O  (cytosol)
   Genes: 999403.4.2794.peg or 999403.4.3205.peg or 999403.4.3756.peg or 999403.4.3757.peg or 999403.4.4800.peg
   MetaNetX MNXR68691

3. 3-methyl-2-oxobutanoate synthase (3MOBS), EC 2.3.3.13, 4.1.3.12
   3-Carboxy-3-hydroxy-4-methylpentanoate + CoA + H+ <=> 3-methyl-2-oxobutanoate + Acetyl-CoA + H2O  (cytosol)
   Genes: 999403.4.3037.peg
   MetaNetX MNXR3135

4. Valine Transaminase (VALTA), EC 2.6.1.42, 2.6.1.6
   2-Oxoglutarate + L-valine <=> 3-methyl-2-oxobutanoate + L-glutamate  (cytosol)
   Genes: 999403.4.3110_18.peg
   KEGG R01214; MetaNetX MNXR96230

5. Isoleucine Transaminase (ILETA), EC 2.6.1.42
   2-Oxoglutarate + L-isoleucine <=> 3-methyl-2-oxopentanoate + L-glutamate  (cytosol)
   Genes: 999403.4.3110_18.peg
   Rhea 24804; KEGG R02199; MetaNetX MNXR96228

6. 2-oxoisovalerate dehydrogenase (acylating; 3-methyl-2-oxopentanoate) (OIVD3), EC 1.2.1.25
   3-methyl-2-oxopentanoate + CoA + NAD+ => 2-methylbutanoyl-CoA(4-) + CO2 + NADH  (cytosol)
   MetaNetX MNXR79602

7. (S)-2-methylbutanoyl-CoA:oxygen 2,3-oxidoreductase (ACOAD20), EC 1.3.8.1
   2 2-methylbutanoyl-CoA(4-) + O2 => 2 2-methylcrotonoyl-CoA(4-) + 2 H2O  (cytosol)
   Genes: HMPREF1087_RS09520 or HMPREF1087_RS09510 or HMPREF1087_RS25755
   MetaNetX MNXR79601

8. Leucine Transaminase (LEUTA), EC 2.6.1.42, 2.6.1.6, 2.6.1.67
   2-Oxoglutarate + L-leucine <=> 4-methyl-2-oxopentanoate + L-glutamate  (cytosol)
   Genes: 999403.4.3110_18.peg
   Rhea 18324; KEGG R01090; MetaNetX MNXR96229

9. 2-oxoisovalerate dehydrogenase (acylating; 4-methyl-2-oxopentaoate) (OIVD1r), EC 1.2.1.25
   4-methyl-2-oxopentanoate + CoA + NAD+ <=> CO2 + Isovaleryl-CoA + NADH  (cytosol)
   MetaNetX MNXR3955

10. 3 hydroxyisobutyrate dehydrogenase (HIBD), EC 1.1.1.31
   3-hydroxy-2-methylpropanoate + NAD+ => 2-methyl-3-oxopropanoate + H+ + NADH  (cytosol)
   Genes: WP_002586193.1 or HMPREF1087_RS25750 or WP_002586193.1
   MetaNetX MNXR2960

11. (2R,3S)-3-methylmalate:NAD+ oxidoreductase (IPMD2)
   D-erythro-3-Methylmalate + NAD+ => 2-Oxobutanoate + CO2 + NADH  (cytosol)
   Genes: 999403.4.2795.peg

12. (S)-2-Aceto-2-hydroxybutanoate pyruvate-lyase (carboxylating) (ACHBPL), EC 2.2.1.6
   2-Oxobutanoate + Hydroxy ethyl Thiamin diphosphate <=> (S)-2-Aceto-2-hydroxybutanoate + Thiamine diphosphate  (cytosol)
   Genes: 999403.4.2793_6.peg or 999403.4.5893_7.peg
   MetaNetX MNXR79679

13. (S)-2-Aceto-2-hydroxybutanoate isomerase (2AHBUTI), EC 1.1.1.86, 5.4.99.3
   (S)-2-Aceto-2-hydroxybutanoate <=> (R)-3-Hydroxy-3-methyl-2-oxopentanoate  (cytosol)
   Genes: (WP_002585138.1 or HMPREF1087_RS10715) or (WP_002585138.1 or HMPREF1087_RS10715)
   MetaNetX MNXR76597

14. (R)-2,3-Dihydroxy-3-methylpentanoate:NADP+ oxidoreductase (23DHMPO), EC 1.1.1.86
   (R)-2,3-Dihydroxy-3-methylpentanoate + NADP+ <=> (R)-3-Hydroxy-3-methyl-2-oxopentanoate + H+ + NADPH  (cytosol)
   Genes: (WP_002585138.1 or HMPREF1087_RS10715) or (HMPREF1087_RS10715 or WP_002585138.1)
   MetaNetX MNXR83171

15. ketol-acid reductoisomerase (2-Acetolactate) (KARA2), EC 1.1.1.86
   (S)-2-Aceto-2-hydroxybutanoate + H+ + NADPH <=> (R)-2,3-Dihydroxy-3-methylpentanoate + NADP+  (cytosol)
   Genes: 999403.4.5892.peg

16. Dihydroxy-acid dehydratase (2,3-dihydroxy-3-methylpentanoate) (DHAD2), EC 4.2.1.9
   (R)-2,3-Dihydroxy-3-methylpentanoate => 3-methyl-2-oxopentanoate + H2O  (cytosol)
   Genes: 999403.4.2794.peg or 999403.4.3205.peg or 999403.4.3756.peg or 999403.4.3757.peg or 999403.4.4800.peg
   MetaNetX MNXR79704

17. pyruvatethiamin diphosphate acetaldehydetransferase (ACLS_a), EC 2.2.1.6
   H+ + Pyruvate + Thiamine diphosphate => CO2 + Hydroxy ethyl Thiamin diphosphate  (cytosol)
   Genes: ((HMPREF1087_RS10720 or WP_002569358.1) and HMPREF1087_RS14725) or WP_002587353.1
   MetaNetX MNXR73600

18. 2-Acetolactate pyruvate-lyase (carboxylating) (ACLS_b), EC 2.2.1.6
   (S)-2-Acetolactate + Thiamine diphosphate <=> Hydroxy ethyl Thiamin diphosphate + Pyruvate  (cytosol)
   Genes: 999403.4.2793_6.peg or 999403.4.5893_7.peg
   MetaNetX MNXR70454

19. acetolactate synthase (ACLS), EC 2.2.1.6
   H+ + 2 Pyruvate => (S)-2-Acetolactate + CO2  (cytosol)
   Genes: WP_002587353.1
   MetaNetX MNXR68259

20. (S)-2-Acetolactate isomerase (ALACI), EC 5.4.99.3, 1.1.1.86
   (S)-2-Acetolactate <=> 2-Oxo-3-hydroxyisovalerate  (cytosol)
   Genes: 999403.4.5892.peg
   MetaNetX MNXR74397

21. ketol-acid reductoisomerase (2,3-dihydroxy-3-methylbutanoate) (KARA3), EC 1.1.1.86
   (R)-2,3-Dihydroxy-3-methylbutanoate + NADP+ <=> 2-Oxo-3-hydroxyisovalerate + H+ + NADPH  (cytosol)
   Genes: 999403.4.5892.peg
   MetaNetX MNXR74267

22. ketol-acid reductoisomerase (2,3-dihydroxy-3-methylbutanoate) (KARA1), EC 1.1.1.86
   (R)-2,3-Dihydroxy-3-methylbutanoate + NADP+ <=> (S)-2-Acetolactate + H+ + NADPH  (cytosol)
   Genes: 999403.4.5892.peg
   MetaNetX MNXR69294

23. 3-isopropylmalate dehydrogenase (EC 1.1.1.85) (IPMDr)
   3-Carboxy-2-hydroxy-4-methylpentanoate + NAD+ <=> 3-Carboxy-4-methyl-2-oxopentanoate + H+ + NADH  (cytosol)
   Genes: 999403.4.2795.peg
   MetaNetX MNXR3132

24. 2-Oxo-4-methyl-3-carboxypentanoate decarboxylation (OMCDC), EC 1.1.1.85
   3-Carboxy-4-methyl-2-oxopentanoate + H+ => 4-methyl-2-oxopentanoate + CO2  (cytosol)
   MetaNetX MNXR3962

25. 3-isopropylmalate dehydratase (IPPMIa), EC 4.2.1.33
   3-Carboxy-2-hydroxy-4-methylpentanoate <=> 2-Isopropylmaleate + H2O  (cytosol)
   Genes: 999403.4.5889_16.peg
   MetaNetX MNXR3134

26. 2-isopropylmalate hydratase (IPPMIb), EC 4.2.1.33
   2-Isopropylmaleate + H2O <=> 3-Carboxy-3-hydroxy-4-methylpentanoate  (cytosol)
   Genes: 999403.4.5889_16.peg
   MetaNetX MNXR3133

27. 2-Methylacetyl-CoA thiolase (MACCOAT), EC 2.3.1.16
   2-methylacetoacetyl-CoA(4-) + CoA => Acetyl-CoA + Propanoyl-CoA  (cytosol)
   Genes: WP_002584618.1 or HMPREF1087_RS10005 or HMPREF1087_RS11590 or HMPREF1087_RS25740 or HMPREF1087_RS09000
   MetaNetX MNXR342

28. Methylcrotonyl-CoA carboxylase (MCCCr), EC 6.4.1.4
   3-methylbut-2-enoyl-CoA(4-) + ATP + Bicarbonate <=> trans-3-methylglutaconyl-CoA(5-) + ADP + H+ + phosphate  (cytosol)
   Genes: HMPREF1087_RS15140
   MetaNetX MNXR3438

29. methylmalonate-semialdehyde dehydrogenase (propanol) (MMSAD2), EC 1.2.1.27
   CoA + NAD+ + Propanal => H+ + NADH + Propanoyl-CoA  (cytosol)
   Genes: HMPREF1087_RS02620 or HMPREF1087_RS02645
   MetaNetX MNXR3606

30. 3-oxoacid CoA-transferase (Succinyl-CoA: acetoacetate) (OCOAT1r), EC 2.8.3.5
   Acetoacetate + Succinyl-CoA <=> Acetoacetyl-CoA + Succinate  (cytosol)
   Genes: HMPREF1087_RS25730 and HMPREF1087_RS25735
   MetaNetX MNXR3946

31. L-Valine carboxy-lyase (VALCL)
   H+ + L-valine <=> CO2 + Isobutylamine  (cytosol)
   Genes: HMPREF1087_RS27595

Genes: WP_002585138.1, HMPREF1087_RS10715, 999403.4.3037.peg, 999403.4.2793_6.peg, 999403.4.5893_7.peg, WP_002587353.1, HMPREF1087_RS10720, WP_002569358.1, HMPREF1087_RS14725, HMPREF1087_RS09520, HMPREF1087_RS09510, HMPREF1087_RS25755, 999403.4.5892.peg, 999403.4.2794.peg, 999403.4.3205.peg, 999403.4.3756.peg, 999403.4.3757.peg, 999403.4.4800.peg, WP_002586193.1, HMPREF1087_RS25750, 999403.4.3110_18.peg, 999403.4.2795.peg, 999403.4.5889_16.peg, WP_002584618.1, HMPREF1087_RS10005, HMPREF1087_RS11590, HMPREF1087_RS25740, HMPREF1087_RS09000, HMPREF1087_RS15140, HMPREF1087_RS02620, HMPREF1087_RS02645, HMPREF1087_RS25730, HMPREF1087_RS25735, HMPREF1087_RS27595